EMBL GEMs Collinsella tanakaei YIT 12063: Xylan Metabolism
Organism: Collinsella tanakaei YIT 12063
4 reactions and 1 gene.
The model file names no subsystems; reactions are grouped by the subsystem or pathway that their identifiers have in BiGG, VMH, KEGG or MetaCyc, so a group may be only a fragment of its pathway.

1. Alpha-glucuronidase, de-branching xylan (GLCURS1)
   H2O + Xylan (4 backbone units, 1 glcur side chain) <-> D-Glucuronate + Xylotetraose  (cytosol)

2. Exo-xylosidase (XYLOS1)
   3 H2O + Xylotetraose <-> 4 D-Xylose  (cytosol)
   Genes: HMPREF9452_RS09920

3. Exo-xylosidase (XYLOS2)
   2 H2O + Xylotriose <-> 3 D-Xylose  (cytosol)
   Genes: HMPREF9452_RS09920

4. Exo-xylosidase (XYLOS3)
   H2O + Xylobiose <-> 2 D-Xylose  (cytosol)
   Genes: HMPREF9452_RS09920